ATP-driven transport in an organism or community that the file does not name
Subsystem of 1124_or_mb1_mdr_rdr_dp_mb2_lib_bz_fix (JorgeAEP/JorgeEspejel_MasterThesis), a genome-scale metabolic model of an organism or community that the file does not name. It holds 11 reactions and 4 genes.
The model file names no subsystems; reactions are grouped by the subsystem or pathway that their identifiers have in BiGG, VMH, KEGG or MetaCyc, so a group may be only a fragment of its pathway.

- L-Arginine [extracellular space] + ATP [cytosol] + H2O [cytosol] → ADP [cytosol] + L-Arginine [cytosol] + H+ [cytosol] + Phosphate [cytosol]. L-arginine transport via ABC system (EC 3.6.3.21), encoded by NDLJNA_04108 or NDLJNA_04324.
- L-Asparagine [extracellular space] + ATP [cytosol] + H2O [cytosol] → ADP [cytosol] + L-Asparagine [cytosol] + H+ [cytosol] + Phosphate [cytosol]. L-asparagine transport via ABC system, encoded by NDLJNA_04108.
- ATP [cytosol] + Glycine [extracellular space] + H2O [cytosol] → ADP [cytosol] + Glycine [cytosol] + H+ [cytosol] + Phosphate [cytosol]. Glycine transport via ABC system, encoded by NDLJNA_04108.
- ATP [cytosol] + H2O [cytosol] + L-Lysine [extracellular space] → ADP [cytosol] + H+ [cytosol] + L-Lysine [cytosol] + Phosphate [cytosol]. L-lysine transport via ABC system (EC 3.6.3.21), encoded by NDLJNA_04108.
- ATP [cytosol] + H2O [cytosol] + Sodium [extracellular space] → ADP [cytosol] + H+ [cytosol] + Sodium [cytosol] + Phosphate [cytosol]. NAabc, encoded by NDLJNA_02181.
- ATP [cytosol] + H2O [cytosol] + Nitrate [extracellular space] → ADP [cytosol] + H+ [cytosol] + Nitrate [cytosol] + Phosphate [cytosol]. NO3abc, encoded by NDLJNA_01403.
- ATP [cytosol] + H2O [cytosol] + L-Phenylalanine [extracellular space] → ADP [cytosol] + H+ [cytosol] + L-Phenylalanine [cytosol] + Phosphate [cytosol]. PHEabc, encoded by NDLJNA_04108.
- ATP [cytosol] + H2O [cytosol] + L-Serine [extracellular space] → ADP [cytosol] + H+ [cytosol] + Phosphate [cytosol] + L-Serine [cytosol]. L-serine transport via ABC system, encoded by NDLJNA_04108.
- ATP [cytosol] + H2O [cytosol] + L-Threonine [extracellular space] → ADP [cytosol] + H+ [cytosol] + Phosphate [cytosol] + L-Threonine [cytosol]. L-threonine transport via ABC system, encoded by NDLJNA_04108.
- ATP [cytosol] + H2O [cytosol] + L-Tryptophan [extracellular space] → ADP [cytosol] + H+ [cytosol] + Phosphate [cytosol] + L-Tryptophan [cytosol]. TRPabc, encoded by NDLJNA_04108.
- ATP [cytosol] + H2O [cytosol] + L-Tyrosine [extracellular space] → ADP [cytosol] + H+ [cytosol] + Phosphate [cytosol] + L-Tyrosine [cytosol]. TYRabc, encoded by NDLJNA_04108.

Genes: NDLJNA_04108, NDLJNA_04324, NDLJNA_02181, NDLJNA_01403